# Biosynthesis of secondary metabolites - Alteromonas macleodii Balearic Sea AD45 (part 1 of 3)
KEGG pathway amb01110
Organism: Alteromonas macleodii Balearic Sea AD45 (Prokaryotes > Bacteria > other Gammaproteobacteria > Alteromonas)
Projected from a reference pathway through KEGG orthologs, so not all of it need apply to this organism.
Class: Pathway map

## Valine/isoleucine biosynthesis, pyruvate => valine / 2-oxobutanoate => isoleucine (module M00019, complete in this genome)
1) Pyruvate <=> (S)-2-Acetolactate. (S)-2-Acetolactate + CO2 <=> 2 Pyruvate (R00226, EC 2.2.1.6). Catalysed by acetolactate synthase I/II/III large subunit: AMBAS45_02230, AMBAS45_18180; acetolactate synthase I/III small subunit: AMBAS45_02235.
2) (S)-2-Acetolactate <=> 3-Hydroxy-3-methyl-2-oxobutanoic acid (R05071, EC 1.1.1.86). Catalysed by ketol-acid reductoisomerase: AMBAS45_19515.
3) 3-Hydroxy-3-methyl-2-oxobutanoic acid <=> (R)-2,3-Dihydroxy-3-methylbutanoate. (R)-2,3-Dihydroxy-3-methylbutanoate + NADP+ <=> 3-Hydroxy-3-methyl-2-oxobutanoic acid + NADPH + H+ (R04440, EC 1.1.1.86). Catalysed by ketol-acid reductoisomerase: AMBAS45_19515.
* Alternative to steps 2-3: (S)-2-Acetolactate => (R)-2,3-Dihydroxy-3-methylbutanoate. (R)-2,3-Dihydroxy-3-methylbutanoate + NADP+ <=> (S)-2-Acetolactate + NADPH + H+ (R04439, EC 1.1.1.86). Catalysed by ketol-acid reductoisomerase: AMBAS45_19515.
4) (R)-2,3-Dihydroxy-3-methylbutanoate <=> 3-Methyl-2-oxobutanoic acid. (R)-2,3-Dihydroxy-3-methylbutanoate <=> 3-Methyl-2-oxobutanoic acid + H2O (R04441, EC 4.2.1.9). Catalysed by dihydroxy-acid dehydratase: AMBAS45_19495.
5) 3-Methyl-2-oxobutanoic acid <=> L-Valine. L-Valine + 2-Oxoglutarate <=> 3-Methyl-2-oxobutanoic acid + L-Glutamate (R01214, EC 2.6.1.42). Catalysed by branched-chain amino acid aminotransferase: AMBAS45_01615.
6) New starting compound: 2-Oxobutanoate <=> (S)-2-Aceto-2-hydroxybutanoate. Pyruvate + 2-Oxobutanoate <=> (S)-2-Aceto-2-hydroxybutanoate + CO2 (R08648, EC 2.2.1.6). Catalysed by acetolactate synthase I/II/III large subunit: AMBAS45_02230, AMBAS45_18180; acetolactate synthase I/III small subunit: AMBAS45_02235.
7) (S)-2-Aceto-2-hydroxybutanoate <=> (R)-3-Hydroxy-3-methyl-2-oxopentanoate (R05069, EC 1.1.1.86). Catalysed by ketol-acid reductoisomerase: AMBAS45_19515.
8) (R)-3-Hydroxy-3-methyl-2-oxopentanoate <=> (R)-2,3-Dihydroxy-3-methylpentanoate. (R)-2,3-Dihydroxy-3-methylpentanoate + NADP+ <=> (R)-3-Hydroxy-3-methyl-2-oxopentanoate + NADPH + H+ (R05068, EC 1.1.1.86). Catalysed by ketol-acid reductoisomerase: AMBAS45_19515.
9) (R)-2,3-Dihydroxy-3-methylpentanoate <=> (S)-3-Methyl-2-oxopentanoic acid. (R)-2,3-Dihydroxy-3-methylpentanoate <=> (S)-3-Methyl-2-oxopentanoic acid + H2O (R05070, EC 4.2.1.9). Catalysed by dihydroxy-acid dehydratase: AMBAS45_19495.
10) (S)-3-Methyl-2-oxopentanoic acid <=> L-Isoleucine. L-Isoleucine + 2-Oxoglutarate <=> (S)-3-Methyl-2-oxopentanoic acid + L-Glutamate (R02199, EC 2.6.1.42). Catalysed by branched-chain amino acid aminotransferase: AMBAS45_01615.

## Histidine biosynthesis, PRPP => histidine (module M00026, complete in this genome)
1) 5-Phospho-alpha-D-ribose 1-diphosphate <=> 1-(5-Phospho-D-ribosyl)-ATP. 1-(5-Phospho-D-ribosyl)-ATP + Diphosphate <=> ATP + 5-Phospho-alpha-D-ribose 1-diphosphate (R01071, EC 2.4.2.17). Catalysed by ATP phosphoribosyltransferase: hisG (AMBAS45_12655).
2) 1-(5-Phospho-D-ribosyl)-ATP <=> Phosphoribosyl-AMP. 1-(5-Phospho-D-ribosyl)-ATP + H2O <=> Phosphoribosyl-AMP + Diphosphate (R04035, EC 3.6.1.31). Catalysed by phosphoribosyl-AMP cyclohydrolase / phosphoribosyl-ATP pyrophosphohydrolase: AMBAS45_12690.
3) Phosphoribosyl-AMP <=> 5-(5-Phospho-D-ribosylaminoformimino)-1-(5-phosphoribosyl)-imidazole-4-carboxamide. Phosphoribosyl-AMP + H2O <=> 5-(5-Phospho-D-ribosylaminoformimino)-1-(5-phosphoribosyl)-imidazole-4-carboxamide (R04037, EC 3.5.4.19). Catalysed by phosphoribosyl-AMP cyclohydrolase / phosphoribosyl-ATP pyrophosphohydrolase: AMBAS45_12690.
4) 5-(5-Phospho-D-ribosylaminoformimino)-1-(5-phosphoribosyl)-imidazole-4-carboxamide <=> N-(5'-Phospho-D-1'-ribulosylformimino)-5-amino-1-(5''-phospho-D-ribosyl)-4-imidazolecarboxamide (R04640, EC 5.3.1.16). Catalysed by phosphoribosylformimino-5-aminoimidazole carboxamide ribotide isomerase: AMBAS45_12680.
5) N-(5'-Phospho-D-1'-ribulosylformimino)-5-amino-1-(5''-phospho-D-ribosyl)-4-imidazolecarboxamide <=> D-erythro-1-(Imidazol-4-yl)glycerol 3-phosphate. N-(5'-Phospho-D-1'-ribulosylformimino)-5-amino-1-(5''-phospho-D-ribosyl)-4-imidazolecarboxamide + L-Glutamine <=> D-erythro-1-(Imidazol-4-yl)glycerol 3-phosphate + 1-(5'-Phosphoribosyl)-5-amino-4-imidazolecarboxamide + L-Glutamate (R04558, EC 4.3.2.10). Catalysed by imidazole glycerol-phosphate synthase subunit HisF: AMBAS45_12685; imidazole glycerol-phosphate synthase subunit HisH: AMBAS45_12675.
6) D-erythro-1-(Imidazol-4-yl)glycerol 3-phosphate <=> 3-(Imidazol-4-yl)-2-oxopropyl phosphate. D-erythro-1-(Imidazol-4-yl)glycerol 3-phosphate <=> 3-(Imidazol-4-yl)-2-oxopropyl phosphate + H2O (R03457, EC 4.2.1.19). Catalysed by imidazoleglycerol-phosphate dehydratase / histidinol-phosphatase: AMBAS45_12670.
7) 3-(Imidazol-4-yl)-2-oxopropyl phosphate <=> L-Histidinol phosphate. L-Histidinol phosphate + 2-Oxoglutarate <=> 3-(Imidazol-4-yl)-2-oxopropyl phosphate + L-Glutamate (R03243, EC 2.6.1.9). Catalysed by histidinol-phosphate aminotransferase: AMBAS45_11495, AMBAS45_12665, AMBAS45_16200.
8) L-Histidinol phosphate <=> L-Histidinol. L-Histidinol phosphate + H2O <=> L-Histidinol + Orthophosphate (R03013, EC 3.1.3.15). Catalysed by imidazoleglycerol-phosphate dehydratase / histidinol-phosphatase: AMBAS45_12670.
9) L-Histidinol <=> L-Histidinal. L-Histidinol + NAD+ <=> L-Histidinal + NADH + H+ (R03012, EC 1.1.1.23). Catalysed by histidinol dehydrogenase: AMBAS45_12660.
10) L-Histidinal <=> L-Histidine. L-Histidinal + H2O + NAD+ <=> L-Histidine + NADH + H+ (R01163, EC 1.1.1.23). Catalysed by histidinol dehydrogenase: AMBAS45_12660.

## Heme biosynthesis, plants and bacteria, glutamate => heme (module M00121, complete in this genome)
1) L-Glutamate <=> L-Glutamyl-tRNA(Glu). tRNA(Glu) + L-Glutamate + ATP <=> L-Glutamyl-tRNA(Glu) + Diphosphate + AMP (R05578, EC 6.1.1.17). Catalysed by glutamyl-tRNA synthetase: gltX (AMBAS45_06670).
2) L-Glutamyl-tRNA(Glu) <=> (S)-4-Amino-5-oxopentanoate. L-Glutamyl-tRNA(Glu) + NADPH + H+ <=> (S)-4-Amino-5-oxopentanoate + tRNA(Glu) + NADP+ (R04109, EC 1.2.1.70). Catalysed by glutamyl-tRNA reductase: AMBAS45_07210.
3) (S)-4-Amino-5-oxopentanoate <=> 5-Aminolevulinate. 5-Aminolevulinate <=> (S)-4-Amino-5-oxopentanoate (R02272, EC 5.4.3.8). Catalysed by glutamate-1-semialdehyde 2,1-aminomutase: AMBAS45_01840.
4) 5-Aminolevulinate <=> Porphobilinogen. 2 5-Aminolevulinate <=> Porphobilinogen + 2 H2O (R00036, EC 4.2.1.24). Catalysed by porphobilinogen synthase: AMBAS45_02295.
5) Porphobilinogen <=> Hydroxymethylbilane. 4 Porphobilinogen + H2O <=> Hydroxymethylbilane + 4 Ammonia (R00084, EC 2.5.1.61). Catalysed by hydroxymethylbilane synthase: hemC (AMBAS45_00530).
6) Hydroxymethylbilane <=> Uroporphyrinogen III. Hydroxymethylbilane <=> Uroporphyrinogen III + H2O (R03165, EC 4.2.1.75). Catalysed by uroporphyrinogen-III synthase: AMBAS45_00525.
7) Uroporphyrinogen III <=> Coproporphyrinogen III. Uroporphyrinogen III <=> Coproporphyrinogen III + 4 CO2 (R03197, EC 4.1.1.37). Catalysed by uroporphyrinogen decarboxylase: hemE (AMBAS45_18260).
8) Coproporphyrinogen III <=> Protoporphyrinogen IX. Coproporphyrinogen III + Oxygen <=> Protoporphyrinogen IX + 2 CO2 + 2 H2O (R03220, EC 1.3.3.3). Catalysed by coproporphyrinogen III oxidase: AMBAS45_00145. Alternatively: Coproporphyrinogen III + 2 S-Adenosyl-L-methionine <=> Protoporphyrinogen IX + 2 CO2 + 2 L-Methionine + 2 5'-Deoxyadenosine (R06895, EC 1.3.98.3). Catalysed by oxygen-independent coproporphyrinogen III oxidase: AMBAS45_11315.
9) Protoporphyrinogen IX => Protoporphyrin. Protoporphyrinogen IX + 3 Acceptor <=> Protoporphyrin + 3 Reduced acceptor (R12605, EC 1.3.99.-). Catalysed by protoporphyrinogen IX oxidase: AMBAS45_15530.
10) Protoporphyrin <=> Heme. Protoporphyrin + Fe2+ <=> Heme + 2 H+ (R00310, EC 4.98.1.1). Catalysed by protoporphyrin/coproporphyrin ferrochelatase: AMBAS45_18195.

## Riboflavin biosynthesis, plants and bacteria, GTP => riboflavin/FMN/FAD (module M00125, complete in this genome)
1) GTP <=> 2,5-Diamino-6-(5-phospho-D-ribosylamino)pyrimidin-4(3H)-one. GTP + 4 H2O <=> Formate + 2,5-Diamino-6-(5-phospho-D-ribosylamino)pyrimidin-4(3H)-one + 2 Orthophosphate (R00425, EC 3.5.4.25). Catalysed by GTP cyclohydrolase II: AMBAS45_00715; 3,4-dihydroxy 2-butanone 4-phosphate synthase / GTP cyclohydrolase II: AMBAS45_12955.
2) 2,5-Diamino-6-(5-phospho-D-ribosylamino)pyrimidin-4(3H)-one <=> 5-Amino-6-(5'-phosphoribosylamino)uracil. 2,5-Diamino-6-(5-phospho-D-ribosylamino)pyrimidin-4(3H)-one + H2O <=> 5-Amino-6-(5'-phosphoribosylamino)uracil + Ammonia (R03459, EC 3.5.4.26). Catalysed by diaminohydroxyphosphoribosylaminopyrimidine deaminase / 5-amino-6-(5-phosphoribosylamino)uracil reductase: AMBAS45_12965.
3) 5-Amino-6-(5'-phosphoribosylamino)uracil <=> 5-Amino-6-(5'-phospho-D-ribitylamino)uracil. 5-Amino-6-(5'-phospho-D-ribitylamino)uracil + NADP+ <=> 5-Amino-6-(5'-phosphoribosylamino)uracil + NADPH + H+ (R03458, EC 1.1.1.193). Catalysed by diaminohydroxyphosphoribosylaminopyrimidine deaminase / 5-amino-6-(5-phosphoribosylamino)uracil reductase: AMBAS45_12965.
4) 5-Amino-6-(5'-phospho-D-ribitylamino)uracil <=> 5-Amino-6-(1-D-ribitylamino)uracil. 5-Amino-6-(5'-phospho-D-ribitylamino)uracil + H2O <=> 5-Amino-6-(1-D-ribitylamino)uracil + Orthophosphate (R07280, EC 3.1.3.104). Catalysed by FMN hydrolase / 5-amino-6-(5-phospho-D-ribitylamino)uracil phosphatase: AMBAS45_00775.
5) New starting compound: D-Ribulose 5-phosphate <=> L-3,4-Dihydroxybutan-2-one 4-phosphate. D-Ribulose 5-phosphate <=> L-3,4-Dihydroxybutan-2-one 4-phosphate + Formate (R07281, EC 4.1.99.12). Catalysed by 3,4-dihydroxy 2-butanone 4-phosphate synthase / GTP cyclohydrolase II: AMBAS45_12955.
6) 5-Amino-6-(1-D-ribitylamino)uracil + L-3,4-Dihydroxybutan-2-one 4-phosphate <=> 6,7-Dimethyl-8-(D-ribityl)lumazine. 5-Amino-6-(1-D-ribitylamino)uracil + L-3,4-Dihydroxybutan-2-one 4-phosphate <=> 6,7-Dimethyl-8-(D-ribityl)lumazine + 2 H2O + Orthophosphate (R04457, EC 2.5.1.78). Catalysed by 6,7-dimethyl-8-ribityllumazine synthase: ribH (AMBAS45_12950).
7) 6,7-Dimethyl-8-(D-ribityl)lumazine <=> Riboflavin. 2 6,7-Dimethyl-8-(D-ribityl)lumazine <=> Riboflavin + 5-Amino-6-(1-D-ribitylamino)uracil (R00066, EC 2.5.1.9). Catalysed by riboflavin synthase: AMBAS45_12960.
8) Riboflavin <=> FMN. ATP + Riboflavin <=> ADP + FMN (R00549, EC 2.7.1.26). Catalysed by riboflavin kinase / FMN adenylyltransferase: AMBAS45_13180.
9) FMN <=> FAD. ATP + FMN <=> Diphosphate + FAD (R00161, EC 2.7.7.2). Catalysed by riboflavin kinase / FMN adenylyltransferase: AMBAS45_13180.

## Ubiquinone biosynthesis, prokaryotes, chorismate (+ polyprenyl-PP) => ubiquinol (module M00117, complete in this genome)
1) Chorismate <=> 4-Hydroxybenzoate. 4-Hydroxybenzoate + Pyruvate <=> Chorismate (R01302, EC 4.1.3.40). Catalysed by chorismate lyase: AMBAS45_00330.
2) 4-Hydroxybenzoate + all-trans-Polyprenyl diphosphate <=> 4-Hydroxy-3-polyprenylbenzoate. all-trans-Polyprenyl diphosphate + 4-Hydroxybenzoate <=> 4-Hydroxy-3-polyprenylbenzoate + Diphosphate (R05000, EC 2.5.1.39). Catalysed by 4-hydroxybenzoate polyprenyltransferase: AMBAS45_00335.
3) 4-Hydroxy-3-polyprenylbenzoate <=> 2-Polyprenylphenol. 2-Polyprenylphenol + CO2 <=> 4-Hydroxy-3-polyprenylbenzoate (R04985, EC 4.1.1.98). Catalysed by 4-hydroxy-3-polyprenylbenzoate decarboxylase: AMBAS45_17340; flavin prenyltransferase: AMBAS45_00825.
4) 2-Polyprenylphenol <=> 2-Polyprenyl-6-hydroxyphenol. 2-Polyprenylphenol + NADPH + H+ + Oxygen <=> 2-Polyprenyl-6-hydroxyphenol + NADP+ + H2O (R08768, EC 1.14.13.240). Catalysed by 2-polyprenylphenol 6-hydroxylase: AMBAS45_14440.
5) 2-Polyprenyl-6-hydroxyphenol <=> 2-Polyprenyl-6-methoxyphenol. 2-Polyprenyl-6-hydroxyphenol + S-Adenosyl-L-methionine <=> 2-Polyprenyl-6-methoxyphenol + S-Adenosyl-L-homocysteine (R08769, EC 2.1.1.222). Catalysed by 2-polyprenyl-6-hydroxyphenyl methylase / 3-demethylubiquinone-9 3-methyltransferase: AMBAS45_10550, AMBAS45_18165.
6) 2-Polyprenyl-6-methoxyphenol <=> 2-Methoxy-6-all-trans-polyprenyl-1,4-benzoquinol. 2-Polyprenyl-6-methoxyphenol + Oxygen <=> 2-Methoxy-6-all-trans-polyprenyl-1,4-benzoquinol + H2O (R12658, EC 1.14.13.-). Catalysed by 2-octaprenyl-6-methoxyphenol hydroxylase: AMBAS45_14445.
7) 2-Methoxy-6-all-trans-polyprenyl-1,4-benzoquinol <=> 5-Methoxy-2-methyl-3-(all-trans-polyprenyl)benzene-1,4-diol. S-Adenosyl-L-methionine + 2-Methoxy-6-all-trans-polyprenyl-1,4-benzoquinol <=> S-Adenosyl-L-homocysteine + 5-Methoxy-2-methyl-3-(all-trans-polyprenyl)benzene-1,4-diol (R09737, EC 2.1.1.201). Catalysed by demethylmenaquinone methyltransferase / 2-methoxy-6-polyprenyl-1,4-benzoquinol methylase: AMBAS45_17425.
8) 5-Methoxy-2-methyl-3-(all-trans-polyprenyl)benzene-1,4-diol <=> 3-Demethylubiquinol. 5-Methoxy-2-methyl-3-(all-trans-polyprenyl)benzene-1,4-diol + Reduced acceptor + Oxygen <=> 3-Demethylubiquinol + Acceptor + H2O (R12067, EC 1.14.99.60). Catalysed by 3-demethoxyubiquinol 3-hydroxylase: AMBAS45_07095; 3-demethoxyubiquinol 3-hydroxylase: AMBAS45_08805.
9) 3-Demethylubiquinol <=> Ubiquinol. S-Adenosyl-L-methionine + 3-Demethylubiquinol <=> S-Adenosyl-L-homocysteine + Ubiquinol (R12657, EC 2.1.1.64). Catalysed by 2-polyprenyl-6-hydroxyphenyl methylase / 3-demethylubiquinone-9 3-methyltransferase: AMBAS45_10550, AMBAS45_18165.

## Siroheme biosynthesis, glutamyl-tRNA => siroheme (module M00846, complete in this genome)
1) L-Glutamyl-tRNA(Glu) <=> (S)-4-Amino-5-oxopentanoate. Reaction R04109 (AMBAS45_07210), as in step 2 of module M00121.
2) (S)-4-Amino-5-oxopentanoate <=> 5-Aminolevulinate. Reaction R02272 (AMBAS45_01840), as in step 3 of module M00121.
3) 5-Aminolevulinate <=> Porphobilinogen. Reaction R00036 (AMBAS45_02295), as in step 4 of module M00121.
4) Porphobilinogen <=> Hydroxymethylbilane. Reaction R00084 (hemC), as in step 5 of module M00121.
5) Hydroxymethylbilane <=> Uroporphyrinogen III. Reaction R03165 (AMBAS45_00525), as in step 6 of module M00121.
6) Uroporphyrinogen III <=> Precorrin 2. 2 S-Adenosyl-L-methionine + Uroporphyrinogen III <=> 2 S-Adenosyl-L-homocysteine + Precorrin 2 (R03194, EC 2.1.1.107). Catalysed by uroporphyrin-III C-methyltransferase / precorrin-2 dehydrogenase / sirohydrochlorin ferrochelatase: AMBAS45_02880; uroporphyrin-III C-methyltransferase: AMBAS45_03055; uroporphyrin-III C-methyltransferase: AMBAS45_00520.
7) Precorrin 2 <=> Sirohydrochlorin. Precorrin 2 + NAD+ <=> Sirohydrochlorin + NADH + H+ (R03947, EC 1.3.1.76). Catalysed by uroporphyrin-III C-methyltransferase / precorrin-2 dehydrogenase / sirohydrochlorin ferrochelatase: AMBAS45_02880.
8) Sirohydrochlorin <=> Siroheme. Siroheme + 2 H+ <=> Fe2+ + Sirohydrochlorin (R02864, EC 4.99.1.4). Catalysed by uroporphyrin-III C-methyltransferase / precorrin-2 dehydrogenase / sirohydrochlorin ferrochelatase: AMBAS45_02880.

## Shikimate pathway, phosphoenolpyruvate + erythrose-4P => chorismate (module M00022, complete in this genome)
1) Phosphoenolpyruvate + D-Erythrose 4-phosphate <=> 2-Dehydro-3-deoxy-D-arabino-heptonate 7-phosphate. Phosphoenolpyruvate + D-Erythrose 4-phosphate + H2O <=> 2-Dehydro-3-deoxy-D-arabino-heptonate 7-phosphate + Orthophosphate (R01826, EC 2.5.1.54). Catalysed by 3-deoxy-7-phosphoheptulonate synthase: AMBAS45_06160, AMBAS45_06595.
2) 2-Dehydro-3-deoxy-D-arabino-heptonate 7-phosphate <=> 3-Dehydroquinate. 2-Dehydro-3-deoxy-D-arabino-heptonate 7-phosphate <=> 3-Dehydroquinate + Orthophosphate (R03083, EC 4.2.3.4). Catalysed by 3-dehydroquinate synthase: aroB (AMBAS45_01955).
3) 3-Dehydroquinate <=> 3-Dehydroshikimate. 3-Dehydroquinate <=> 3-Dehydroshikimate + H2O (R03084, EC 4.2.1.10). Catalysed by 3-dehydroquinate dehydratase II: AMBAS45_19000.
4) 3-Dehydroshikimate <=> Shikimate. Shikimate + NADP+ <=> 3-Dehydroshikimate + NADPH + H+ (R02413, EC 1.1.1.25). Catalysed by shikimate dehydrogenase: aroE (AMBAS45_00160).
5) Shikimate <=> Shikimate 3-phosphate. ATP + Shikimate <=> ADP + Shikimate 3-phosphate (R02412, EC 2.7.1.71). Catalysed by shikimate kinase: aroK (AMBAS45_01960).
6) Shikimate 3-phosphate <=> 5-O-(1-Carboxyvinyl)-3-phosphoshikimate. Phosphoenolpyruvate + Shikimate 3-phosphate <=> Orthophosphate + 5-O-(1-Carboxyvinyl)-3-phosphoshikimate (R03460, EC 2.5.1.19). Catalysed by 3-phosphoshikimate 1-carboxyvinyltransferase: AMBAS45_10535.
7) 5-O-(1-Carboxyvinyl)-3-phosphoshikimate <=> Chorismate. 5-O-(1-Carboxyvinyl)-3-phosphoshikimate <=> Chorismate + Orthophosphate (R01714, EC 4.2.3.5). Catalysed by chorismate synthase: AMBAS45_05735.

## Tryptophan biosynthesis, chorismate => tryptophan (module M00023, complete in this genome)
1) Chorismate <=> Anthranilate. Chorismate + Ammonia <=> Anthranilate + Pyruvate + H2O (R00985, EC 4.1.3.27). Catalysed by anthranilate synthase component I: AMBAS45_06785; anthranilate synthase component II: AMBAS45_06780. Alternatively: Chorismate + L-Glutamine <=> Anthranilate + Pyruvate + L-Glutamate (R00986, EC 4.1.3.27). Catalysed by anthranilate synthase component I: AMBAS45_06785; anthranilate synthase component II: AMBAS45_06780.
2) Anthranilate <=> N-(5-Phospho-D-ribosyl)anthranilate. N-(5-Phospho-D-ribosyl)anthranilate + Diphosphate <=> Anthranilate + 5-Phospho-alpha-D-ribose 1-diphosphate (R01073, EC 2.4.2.18). Catalysed by anthranilate phosphoribosyltransferase: AMBAS45_06775.
3) N-(5-Phospho-D-ribosyl)anthranilate <=> 1-(2-Carboxyphenylamino)-1-deoxy-D-ribulose 5-phosphate (R03509, EC 5.3.1.24). Catalysed by indole-3-glycerol phosphate synthase / phosphoribosylanthranilate isomerase: AMBAS45_06770.
4) 1-(2-Carboxyphenylamino)-1-deoxy-D-ribulose 5-phosphate <=> Indoleglycerol phosphate. 1-(2-Carboxyphenylamino)-1-deoxy-D-ribulose 5-phosphate <=> Indoleglycerol phosphate + CO2 + H2O (R03508, EC 4.1.1.48). Catalysed by indole-3-glycerol phosphate synthase / phosphoribosylanthranilate isomerase: AMBAS45_06770.
5) Indoleglycerol phosphate <=> L-Tryptophan. L-Serine + Indoleglycerol phosphate <=> L-Tryptophan + D-Glyceraldehyde 3-phosphate + H2O (R02722, EC 4.2.1.20). Catalysed by tryptophan synthase alpha chain: AMBAS45_06760; tryptophan synthase beta chain: AMBAS45_06765.

## Glyoxylate cycle (module M00012, complete in this genome)
1) Acetyl-CoA + Oxaloacetate <=> Citrate. Citrate + CoA <=> Acetyl-CoA + H2O + Oxaloacetate (R00351, EC 2.3.3.1, 2.3.3.5). Catalysed by citrate synthase: AMBAS45_09635; 2-methylcitrate synthase: AMBAS45_15295.
2) Citrate <=> cis-Aconitate. Citrate <=> cis-Aconitate + H2O (R01325, EC 4.2.1.3). Catalysed by aconitate hydratase 2 / 2-methylisocitrate dehydratase: AMBAS45_03365, AMBAS45_03395; aconitate hydratase A / 2-methylisocitrate dehydratase: AMBAS45_01630.
3) cis-Aconitate <=> Isocitrate. Isocitrate <=> cis-Aconitate + H2O (R01900, EC 4.2.1.3). Catalysed by aconitate hydratase 2 / 2-methylisocitrate dehydratase: AMBAS45_03365, AMBAS45_03395; aconitate hydratase A / 2-methylisocitrate dehydratase: AMBAS45_01630.
4) Isocitrate <=> Glyoxylate. Isocitrate <=> Succinate + Glyoxylate (R00479, EC 4.1.3.1). Catalysed by isocitrate/methylisocitrate lyase: AMBAS45_13575.
5) Acetyl-CoA + Glyoxylate <=> (S)-Malate. (S)-Malate + CoA <=> Acetyl-CoA + H2O + Glyoxylate (R00472, EC 2.3.3.9). Catalysed by malate synthase: AMBAS45_13585.
6) (S)-Malate <=> Oxaloacetate. (S)-Malate + NAD+ <=> Oxaloacetate + NADH + H+ (R00342, EC 1.1.1.37). Catalysed by malate dehydrogenase: AMBAS45_16780.

## Threonine biosynthesis, aspartate => homoserine => threonine (module M00018, complete in this genome)
1) L-Aspartate <=> 4-Phospho-L-aspartate. ATP + L-Aspartate <=> ADP + 4-Phospho-L-aspartate (R00480, EC 2.7.2.4). Catalysed by aspartate kinase: AMBAS45_03405; bifunctional aspartokinase / homoserine dehydrogenase 1: thrA (AMBAS45_15060).
2) 4-Phospho-L-aspartate <=> L-Aspartate 4-semialdehyde. L-Aspartate 4-semialdehyde + Orthophosphate + NADP+ <=> 4-Phospho-L-aspartate + NADPH + H+ (R02291, EC 1.2.1.11). Catalysed by aspartate-semialdehyde dehydrogenase: AMBAS45_06420, AMBAS45_12250.
3) L-Aspartate 4-semialdehyde <=> L-Homoserine. L-Homoserine + NAD+ <=> L-Aspartate 4-semialdehyde + NADH + H+ (R01773, EC 1.1.1.3). Catalysed by bifunctional aspartokinase / homoserine dehydrogenase 1: thrA. Alternatively: L-Homoserine + NADP+ <=> L-Aspartate 4-semialdehyde + NADPH + H+ (R01775, EC 1.1.1.3). Catalysed by bifunctional aspartokinase / homoserine dehydrogenase 1: thrA.
4) L-Homoserine <=> O-Phospho-L-homoserine. ATP + L-Homoserine <=> ADP + O-Phospho-L-homoserine (R01771, EC 2.7.1.39). Catalysed by homoserine kinase: AMBAS45_15055.
5) O-Phospho-L-homoserine <=> L-Threonine. O-Phospho-L-homoserine + H2O <=> L-Threonine + Orthophosphate (R01466, EC 4.2.3.1). Catalysed by threonine synthase: AMBAS45_15050.

## Leucine biosynthesis, 2-oxoisovalerate => 2-oxoisocaproate (module M00432, complete in this genome)
1) 3-Methyl-2-oxobutanoic acid + Acetyl-CoA <=> alpha-Isopropylmalate. alpha-Isopropylmalate + CoA <=> Acetyl-CoA + 3-Methyl-2-oxobutanoic acid + H2O (R01213, EC 2.3.3.13). Catalysed by 2-isopropylmalate synthase: AMBAS45_04380.
2) alpha-Isopropylmalate <=> (2R,3S)-3-Isopropylmalate. alpha-Isopropylmalate <=> 2-Isopropylmaleate + H2O (R03968, EC 4.2.1.33). Catalysed by 3-isopropylmalate/(R)-2-methylmalate dehydratase large subunit: AMBAS45_04370; 3-isopropylmalate/(R)-2-methylmalate dehydratase small subunit: leuD (AMBAS45_04365). Then: (2R,3S)-3-Isopropylmalate <=> 2-Isopropylmaleate + H2O (R04001, EC 4.2.1.33). Catalysed by 3-isopropylmalate/(R)-2-methylmalate dehydratase large subunit: AMBAS45_04370; 3-isopropylmalate/(R)-2-methylmalate dehydratase small subunit: leuD.
3) (2R,3S)-3-Isopropylmalate => 4-Methyl-2-oxopentanoate. (2R,3S)-3-Isopropylmalate + NAD+ <=> (2S)-2-Isopropyl-3-oxosuccinate + NADH + H+ (R04426, EC 1.1.1.85). Catalysed by 3-isopropylmalate dehydrogenase: AMBAS45_04375. Then: 4-Methyl-2-oxopentanoate + CO2 <=> (2S)-2-Isopropyl-3-oxosuccinate (R01652). Non-enzymatic.

## dTDP-L-Rha biosynthesis, Glc-1P => dTDP-L-Rha (module M00793, complete in this genome)
1) D-Glucose 1-phosphate <=> dTDP-glucose. dTTP + D-Glucose 1-phosphate <=> Diphosphate + dTDP-glucose (R02328, EC 2.7.7.24). Catalysed by glucose-1-phosphate thymidylyltransferase: AMBAS45_17085.
2) dTDP-glucose <=> dTDP-4-oxo-6-deoxy-D-glucose. dTDP-glucose <=> dTDP-4-oxo-6-deoxy-D-glucose + H2O (R06513, EC 4.2.1.46). Catalysed by dTDP-glucose 4,6-dehydratase: AMBAS45_17070.
3) dTDP-4-oxo-6-deoxy-D-glucose <=> dTDP-4-dehydro-beta-L-rhamnose (R06514, EC 5.1.3.13). Catalysed by dTDP-4-dehydrorhamnose 3,5-epimerase: AMBAS45_17080.
4) dTDP-4-dehydro-beta-L-rhamnose <=> dTDP-L-rhamnose. dTDP-L-rhamnose + NADP+ <=> dTDP-4-dehydro-beta-L-rhamnose + NADPH + H+ (R02777, EC 1.1.1.133). Catalysed by dTDP-4-dehydrorhamnose reductase: AMBAS45_17075.

## Cysteine biosynthesis, serine => cysteine (module M00021, complete in this genome)
1) L-Serine <=> O-Acetyl-L-serine. L-Serine + Acetyl-CoA <=> O-Acetyl-L-serine + CoA (R00586, EC 2.3.1.30). Catalysed by serine O-acetyltransferase: AMBAS45_00765, AMBAS45_13445.
2) O-Acetyl-L-serine + Hydrogen sulfide <=> L-Cysteine. O-Acetyl-L-serine + Hydrogen sulfide <=> L-Cysteine + Acetate (R00897, EC 2.5.1.47). Catalysed by cysteine synthase: AMBAS45_10765.

## C5 isoprenoid biosynthesis, non-mevalonate pathway (module M00096, partly present)
1) D-Glyceraldehyde 3-phosphate + Pyruvate <=> 1-Deoxy-D-xylulose 5-phosphate. Pyruvate + D-Glyceraldehyde 3-phosphate <=> 1-Deoxy-D-xylulose 5-phosphate + CO2 (R05636, EC 2.2.1.7). Catalysed by 1-deoxy-D-xylulose-5-phosphate synthase: AMBAS45_12930.
2) 1-Deoxy-D-xylulose 5-phosphate <=> 2-C-Methyl-D-erythritol 4-phosphate. 2-C-Methyl-D-erythritol 4-phosphate + NADP+ <=> 1-Deoxy-D-xylulose 5-phosphate + NADPH + H+ (R05688, EC 1.1.1.267). Catalysed by 1-deoxy-D-xylulose-5-phosphate reductoisomerase: AMBAS45_04735.
3) 2-C-Methyl-D-erythritol 4-phosphate <=> 4-(Cytidine 5'-diphospho)-2-C-methyl-D-erythritol. 2-C-Methyl-D-erythritol 4-phosphate + CTP <=> 4-(Cytidine 5'-diphospho)-2-C-methyl-D-erythritol + Diphosphate (R05633, EC 2.7.7.60). Catalysed by 2-C-methyl-D-erythritol 4-phosphate cytidylyltransferase: AMBAS45_02700.
4) 4-(Cytidine 5'-diphospho)-2-C-methyl-D-erythritol <=> 2-Phospho-4-(cytidine 5'-diphospho)-2-C-methyl-D-erythritol. 4-(Cytidine 5'-diphospho)-2-C-methyl-D-erythritol + ATP <=> 2-Phospho-4-(cytidine 5'-diphospho)-2-C-methyl-D-erythritol + ADP (R05634, EC 2.7.1.148). Catalysed by 4-diphosphocytidyl-2-C-methyl-D-erythritol kinase: ipk (AMBAS45_07200).
5) 2-Phospho-4-(cytidine 5'-diphospho)-2-C-methyl-D-erythritol <=> 2-C-Methyl-D-erythritol 2,4-cyclodiphosphate. 2-Phospho-4-(cytidine 5'-diphospho)-2-C-methyl-D-erythritol <=> 2-C-Methyl-D-erythritol 2,4-cyclodiphosphate + CMP (R05637, EC 4.6.1.12). Catalysed by 2-C-methyl-D-erythritol 2,4-cyclodiphosphate synthase: ispF (AMBAS45_02695).
6) 2-C-Methyl-D-erythritol 2,4-cyclodiphosphate <=> 1-Hydroxy-2-methyl-2-butenyl 4-diphosphate. 2-C-Methyl-D-erythritol 2,4-cyclodiphosphate + 2 Reduced ferredoxin <=> 1-Hydroxy-2-methyl-2-butenyl 4-diphosphate + H2O + 2 Oxidized ferredoxin (R08689, EC 1.17.7.1). Catalysed by (E)-4-hydroxy-3-methylbut-2-enyl-diphosphate synthase: AMBAS45_13365. Alternatively: 1-Hydroxy-2-methyl-2-butenyl 4-diphosphate + H2O + Oxidized flavodoxin <=> 2-C-Methyl-D-erythritol 2,4-cyclodiphosphate + Reduced flavodoxin (R10859, EC 1.17.7.3). Catalysed by (E)-4-hydroxy-3-methylbut-2-enyl-diphosphate synthase: AMBAS45_13365.
7) 1-Hydroxy-2-methyl-2-butenyl 4-diphosphate <=> Isopentenyl diphosphate. 1-Hydroxy-2-methyl-2-butenyl 4-diphosphate + 2 Reduced ferredoxin + 2 H+ <=> Isopentenyl diphosphate + 2 Oxidized ferredoxin + H2O (R05884, EC 1.17.7.4). Catalysed by 4-hydroxy-3-methylbut-2-en-1-yl diphosphate reductase: AMBAS45_13160.
8) Isopentenyl diphosphate <=> Dimethylallyl diphosphate. Reaction R01123. No gene is listed for this step.

## Photorespiration (module M00532, partly present)
1) D-Ribulose 1,5-bisphosphate <=> 2-Phosphoglycolate + 3-Phospho-D-glycerate. Reaction R03140. No gene is listed for this step.
